One subsystem of AGORA2 Streptococcus pneumoniae 4027 06, a genome-scale metabolic model of Streptococcus pneumoniae 4027 06, version 2.01: 3 reactions.

reaction | equation | compartment | EC | gene rule | PMID
beta-glucuronidase, hyaluronan degradation | H2O + hyaluronan => D-glucuronate + hyaluronan degradation product 1 | extracellular space | 3.2.1.31 | - | -
beta-N-acetylhexosaminidase, hyaluronan degradation | H2O + hyaluronan degradation product 1 => N-acetyl-D-glucosamine + hyaluronan biosynthesis, precursor 1 | extracellular space | 3.2.1.52 | - | -
beta-glucuronidase, hyaluronan degradation | 2 H2O + hyaluronan biosynthesis, precursor 1 => N-acetyl-D-glucosamine + D-glucuronate | extracellular space | 3.2.1.31 | - | -

Subsystem: Hyaluronan metabolism